Pyrimidine metabolism - Staphylococcus aureus subsp. aureus JH1 (MRSA/VSSA)
KEGG pathway sah00240
Organism: Staphylococcus aureus subsp. aureus JH1 (MRSA/VSSA) (Prokaryotes > Bacteria > Bacilli > Staphylococcus)
Genes are placed on KEGG's reference pathway by orthology. The organism may not use every step.
Class: Metabolism > Nucleotide metabolism

Pyrimidine deoxyribonucleotide biosynthesis, UDP => dTTP (module M00938, complete in this genome):
(1) UDP => dUDP. dUDP + Thioredoxin disulfide + H2O <=> Thioredoxin + UDP (R02018, EC 1.17.4.1). Catalysed by ribonucleoside-diphosphate reductase alpha chain: SaurJH1_0772; ribonucleoside-diphosphate reductase beta chain: SaurJH1_0773.
(2) dUDP <=> dUTP. ATP + dUDP <=> ADP + dUTP (R02331, EC 2.7.4.6). Catalysed by nucleoside-diphosphate kinase: SaurJH1_1556.
(3) dUTP => dUMP. dUTP + H2O <=> dUMP + Diphosphate (R02100, EC 3.6.1.23). Catalysed by dUTP diphosphatase: SaurJH1_0896.
(4) dUMP => dTMP. dUMP + 5,10-Methylenetetrahydrofolate <=> Dihydrofolate + dTMP (R02101, EC 2.1.1.45). Catalysed by thymidylate synthase: SaurJH1_1516.
(5) dTMP => dTDP. ATP + dTMP <=> ADP + dTDP (R02094, EC 2.7.4.9). Catalysed by dTMP kinase: SaurJH1_0516.
(6) dTDP <=> dTTP. ATP + dTDP <=> ADP + dTTP (R02093, EC 2.7.4.6). Catalysed by nucleoside-diphosphate kinase: SaurJH1_1556.

Pyrimidine ribonucleotide biosynthesis, UMP => UDP/UTP,CDP/CTP (module M00052, complete in this genome):
(1) UMP <=> UDP. ATP + UMP <=> ADP + UDP (R00158, EC 2.7.4.22). Catalysed by uridylate kinase: SaurJH1_1344.
(2) UDP <=> UTP. ATP + UDP <=> ADP + UTP (R00156, EC 2.7.4.6). Catalysed by nucleoside-diphosphate kinase: SaurJH1_1556.
(3) UTP => CTP. ATP + UTP + Ammonia <=> ADP + Orthophosphate + CTP (R00571, EC 6.3.4.2). Catalysed by CTP synthase: SaurJH1_2201. Alternatively: ATP + UTP + L-Glutamine + H2O <=> ADP + Orthophosphate + CTP + L-Glutamate (R00573, EC 6.3.4.2). Catalysed by CTP synthase: SaurJH1_2201.
(4) CTP <=> CDP. ATP + CDP <=> ADP + CTP (R00570, EC 2.7.4.6). Catalysed by nucleoside-diphosphate kinase: SaurJH1_1556.

Deoxyribonucleotide biosynthesis, ADP/GDP/CDP/UDP => dATP/dGTP/dCTP/dUTP (module M00053, complete in this genome):
(1) ADP => dADP. dADP + Thioredoxin disulfide + H2O <=> Thioredoxin + ADP (R02017, EC 1.17.4.1). Catalysed by ribonucleoside-diphosphate reductase alpha chain: SaurJH1_0772; ribonucleoside-diphosphate reductase beta chain: SaurJH1_0773.
(2) dADP => dATP. ATP + dADP <=> ADP + dATP (R01137, EC 2.7.4.6). Catalysed by nucleoside-diphosphate kinase: SaurJH1_1556.
(3) New starting compound: GDP => dGDP. dGDP + Thioredoxin disulfide + H2O <=> GDP + Thioredoxin (R02019, EC 1.17.4.1). Catalysed by ribonucleoside-diphosphate reductase alpha chain: SaurJH1_0772; ribonucleoside-diphosphate reductase beta chain: SaurJH1_0773.
(4) dGDP => dGTP. ATP + dGDP <=> ADP + dGTP (R01857, EC 2.7.4.6). Catalysed by nucleoside-diphosphate kinase: SaurJH1_1556.
(5) New starting compound: CDP => dCDP. dCDP + Thioredoxin disulfide + H2O <=> Thioredoxin + CDP (R02024, EC 1.17.4.1). Catalysed by ribonucleoside-diphosphate reductase alpha chain: SaurJH1_0772; ribonucleoside-diphosphate reductase beta chain: SaurJH1_0773.
(6) dCDP <=> dCTP. ATP + dCDP <=> ADP + dCTP (R02326, EC 2.7.4.6). Catalysed by nucleoside-diphosphate kinase: SaurJH1_1556.
(7) New starting compound: UDP => dUDP. Reaction R02018 (SaurJH1_0772, SaurJH1_0773), as in step 1 of module M00938.
(8) dUDP <=> dUTP. Reaction R02331 (SaurJH1_1556), as in step 2 of module M00938.

De novo pyrimidine biosynthesis, glutamine (+ PRPP) => UMP (module M00051, partly present):
(1) L-Glutamine => Carbamoyl phosphate. 2 ATP + L-Glutamine + HCO3- + H2O <=> 2 ADP + Orthophosphate + L-Glutamate + Carbamoyl phosphate (R00575, EC 6.3.5.5). Catalysed by carbamoyl-phosphate synthase large subunit: SaurJH1_1287; carbamoyl-phosphate synthase small subunit: SaurJH1_1286.
(2) Carbamoyl phosphate => N-Carbamoyl-L-aspartate. Carbamoyl phosphate + L-Aspartate <=> Orthophosphate + N-Carbamoyl-L-aspartate (R01397, EC 2.1.3.2). Catalysed by aspartate carbamoyltransferase catalytic subunit: SaurJH1_1284.
(3) N-Carbamoyl-L-aspartate <=> (S)-Dihydroorotate. (S)-Dihydroorotate + H2O <=> N-Carbamoyl-L-aspartate (R01993, EC 3.5.2.3). Catalysed by dihydroorotase: SaurJH1_1285.
(4) (S)-Dihydroorotate <=> Orotate. (S)-Dihydroorotate + Fumarate <=> Orotate + Succinate (R01867, EC 1.3.98.1). Catalysed by dihydroorotate dehydrogenase (fumarate): SaurJH1_2665.
(5) Orotate + 5-Phospho-alpha-D-ribose 1-diphosphate <=> Orotidine 5'-phosphate. Orotidine 5'-phosphate + Diphosphate <=> Orotate + 5-Phospho-alpha-D-ribose 1-diphosphate (R01870, EC 2.4.2.10). Catalysed by orotate phosphoribosyltransferase: SaurJH1_1289.
(6) Orotidine 5'-phosphate => UMP. Orotidine 5'-phosphate <=> UMP + CO2 (R00965, EC 4.1.1.23). Catalysed by orotidine-5'-phosphate decarboxylase: SaurJH1_1288.

Further reactions:
Uracil => UMP. UMP + Diphosphate <=> Uracil + 5-Phospho-alpha-D-ribose 1-diphosphate (R00966, EC 2.4.2.9). Catalysed by uracil phosphoribosyltransferase: SaurJH1_2186; pyrimidine operon attenuation protein / uracil phosphoribosyltransferase: SaurJH1_1282.
Uridine => UMP. ATP + Uridine <=> ADP + UMP (R00964, EC 2.7.1.48). Catalysed by uridine kinase: SaurJH1_1702.
Uracil <=> Pseudouridine 5'-phosphate. Uracil + D-Ribose 5-phosphate <=> Pseudouridine 5'-phosphate + H2O (R01055, EC 4.2.1.70). Catalysed by pseudouridylate synthase: SaurJH1_0302.
Uridine => UMP. UTP + Uridine <=> UDP + UMP (R00967). Catalysed by uridine kinase: SaurJH1_1702.
Uridine => UMP. GTP + Uridine <=> GDP + UMP (R00968, EC 2.7.1.48). Catalysed by uridine kinase: SaurJH1_1702.
Uridine => UMP. ITP + Uridine <=> IDP + UMP (R00970). Catalysed by uridine kinase: SaurJH1_1702.
Uridine <=> Uracil. Uridine + Orthophosphate <=> Uracil + alpha-D-Ribose 1-phosphate (R01876, EC 2.4.2.2). Catalysed by pyrimidine-nucleoside phosphorylase: SaurJH1_2210.
Uridine => UMP. dGTP + Uridine <=> dGDP + UMP (R01880). Catalysed by uridine kinase: SaurJH1_1702.
Uridine => UMP. dTTP + Uridine <=> dTDP + UMP (R02097). Catalysed by uridine kinase: SaurJH1_1702.
Uridine => UMP. dCTP + Uridine <=> dCDP + UMP (R02327). Catalysed by uridine kinase: SaurJH1_1702.
Uridine => UMP. dUTP + Uridine <=> dUDP + UMP (R02332). Catalysed by uridine kinase: SaurJH1_1702.
dUMP => dUDP. ATP + dUMP <=> ADP + dUDP (R02098, EC 2.7.4.9). Catalysed by dTMP kinase: SaurJH1_0516.
Deoxyuridine => dUMP. ATP + Deoxyuridine <=> ADP + dUMP (R02099, EC 2.7.1.21). Catalysed by thymidine kinase: SaurJH1_2193.
Deoxyuridine <=> Uracil. Deoxyuridine + Orthophosphate <=> Uracil + 2-Deoxy-D-ribose 1-phosphate (R02484, EC 2.4.2.2). Catalysed by pyrimidine-nucleoside phosphorylase: SaurJH1_2210.
Thymidine => dTMP. ATP + Thymidine <=> ADP + dTMP (R01567, EC 2.7.1.21). Catalysed by thymidine kinase: SaurJH1_2193.
Thymidine <=> Thymine + 2-Deoxy-D-ribose 1-phosphate. Thymidine + Orthophosphate <=> Thymine + 2-Deoxy-D-ribose 1-phosphate (R01570, EC 2.4.2.2). Catalysed by pyrimidine-nucleoside phosphorylase: SaurJH1_2210.
UTP => dUTP. UTP + Formate <=> dUTP + CO2 + H2O (R11635, EC 1.1.98.6). Catalysed by ribonucleoside-triphosphate reductase (formate): SaurJH1_2694.
Cytosine <=> Cytidine. Cytidine + Orthophosphate <=> Cytosine + alpha-D-Ribose 1-phosphate (R02296, EC 2.4.2.2). Catalysed by pyrimidine-nucleoside phosphorylase: SaurJH1_2210.
Cytidine => CMP. ATP + Cytidine <=> ADP + CMP (R00513, EC 2.7.1.48). Catalysed by uridine kinase: SaurJH1_1702.
Cytidine => CMP. UTP + Cytidine <=> UDP + CMP (R00516). Catalysed by uridine kinase: SaurJH1_1702.
CMP <=> CDP. ATP + CMP <=> ADP + CDP (R00512, EC 2.7.4.25). Catalysed by CMP/dCMP kinase: SaurJH1_1565.
dCMP => dUMP. dCMP + H2O <=> dUMP + Ammonia (R01663, EC 3.5.4.12). Catalysed by dCMP deaminase: SaurJH1_1681.
Deoxycytidine => dCMP. ATP + Deoxycytidine <=> ADP + dCMP (R01666, EC 2.7.1.74). Catalysed by deoxyadenosine/deoxycytidine kinase: SaurJH1_0593.
dCMP <=> dCDP. ATP + dCMP <=> ADP + dCDP (R01665, EC 2.7.4.25). Catalysed by CMP/dCMP kinase: SaurJH1_1565.
2'-Deoxy-5-hydroxymethylcytidine-5'-diphosphate => 2'-Deoxy-5-hydroxymethylcytidine-5'-triphosphate. 2'-Deoxy-5-hydroxymethylcytidine-5'-diphosphate + ATP <=> 2'-Deoxy-5-hydroxymethylcytidine-5'-triphosphate + ADP (R00139, EC 2.7.4.6). Catalysed by nucleoside-diphosphate kinase: SaurJH1_1556.
Deoxycytidine => Deoxyuridine. Deoxycytidine + H2O <=> Deoxyuridine + Ammonia (R02485, EC 3.5.4.5). Catalysed by cytidine deaminase: SaurJH1_1660.
Cytidine => CMP. GTP + Cytidine <=> GDP + CMP (R00517, EC 2.7.1.48). Catalysed by uridine kinase: SaurJH1_1702.
Cytidine => CMP. dATP + Cytidine <=> dADP + CMP (R01548). Catalysed by uridine kinase: SaurJH1_1702.
Cytidine => Uridine. Cytidine + H2O <=> Uridine + Ammonia (R01878, EC 3.5.4.5). Catalysed by cytidine deaminase: SaurJH1_1660.
Cytidine => CMP. dGTP + Cytidine <=> dGDP + CMP (R02091). Catalysed by uridine kinase: SaurJH1_1702.
Cytidine => CMP. dCTP + Cytidine <=> dCDP + CMP (R02371). Catalysed by uridine kinase: SaurJH1_1702.
Cytidine => CMP. dUTP + Cytidine <=> dUDP + CMP (R02372). Catalysed by uridine kinase: SaurJH1_1702.
CTP => dCTP. CTP + Formate <=> dCTP + CO2 + H2O (R11636, EC 1.1.98.6). Catalysed by ribonucleoside-triphosphate reductase (formate): SaurJH1_2694.
2',3'-Cyclic UMP => 3'-UMP. 2',3'-Cyclic UMP + H2O <=> 3'-UMP (R03538, EC 3.1.4.16). Catalysed by 2',3'-cyclic-nucleotide 2'-phosphodiesterase / 3'-nucleotidase: SaurJH1_0136; 2',3'-cyclic-nucleotide 2'-phosphodiesterase: SaurJH1_1374.
3'-UMP => Uridine. 3'-UMP + H2O <=> Uridine + Orthophosphate (R01877, EC 3.1.3.6). Catalysed by 2',3'-cyclic-nucleotide 2'-phosphodiesterase / 3'-nucleotidase: SaurJH1_0136.
2',3'-Cyclic CMP => 3'-CMP. 2',3'-Cyclic CMP + H2O <=> 3'-CMP (R03929, EC 3.1.4.16). Catalysed by 2',3'-cyclic-nucleotide 2'-phosphodiesterase / 3'-nucleotidase: SaurJH1_0136; 2',3'-cyclic-nucleotide 2'-phosphodiesterase: SaurJH1_1374.
3'-CMP => Cytidine. 3'-CMP + H2O <=> Cytidine + Orthophosphate (R02370, EC 3.1.3.6). Catalysed by 2',3'-cyclic-nucleotide 2'-phosphodiesterase / 3'-nucleotidase: SaurJH1_0136.

Modules complete in this genome:
Pyrimidine ribonucleotide biosynthesis, UMP => UDP/UTP,CDP/CTP (M00052)
Deoxyribonucleotide biosynthesis, ADP/GDP/CDP/UDP => dATP/dGTP/dCTP/dUTP (M00053)
Pyrimidine deoxyribonucleotide biosynthesis, UDP => dTTP (M00938)
